EMBL GEMs Anaerococcus vaginalis PH9: Glutamate metabolism
Organism: Anaerococcus vaginalis PH9
4 reactions and 3 genes.
The model file names no subsystems; reactions are grouped by the subsystem or pathway that their identifiers have in BiGG, VMH, KEGG or MetaCyc, so a group may be only a fragment of its pathway.

- ATP + L-Glutamate + Ammonium -> ADP + L-Glutamine + H+ + Phosphate in the cytosol. Glutamine synthetase (EC 6.3.1.2), encoded by WP_019116679.1.
- L-Glutamine + H2O -> L-Glutamate + Ammonium in the cytosol. Glutaminase (EC 6.3.5.5), encoded by WP_019116678.1.
- L-Glutamate + H2O + Nicotinamide adenine dinucleotide -> 2-Oxoglutarate + H+ + Nicotinamide adenine dinucleotide - reduced + Ammonium in the cytosol. Glutamate dehydrogenase  NAD (EC 1.4.1.4), encoded by WP_019116681.1.
- L-Glutamate + H2O + Nicotinamide adenine dinucleotide phosphate <-> 2-Oxoglutarate + H+ + Nicotinamide adenine dinucleotide phosphate - reduced + Ammonium in the cytosol. Glutamate dehydrogenase (NADP) (EC 1.4.1.4), encoded by WP_019116681.1.

Genes: WP_019116679.1, WP_019116681.1, WP_019116678.1